Glucosinolate biosynthesis in Burkholderia rhizoxinica (strain DSM 19002 / CIP 109453 / HKI 454)
Subsystem of Path2Models BMID000000141140, a genome-scale metabolic model of Burkholderia rhizoxinica (strain DSM 19002 / CIP 109453 / HKI 454). It holds 3 reactions and 3 genes.
The model assigns no subsystems; reactions are grouped by the KEGG pathway of their KEGG reaction, so a group may be only a fragment of its pathway. Arrows are two-way because the pipeline did not curate directions.

reaction | equation | compartment | EC | gene rule | PMID
MNXR32586_i: L-Valine:2-oxoglutarate aminotransferase | 3-methyl-2-oxobutanoate + L-glutamate <-> L-valine zwitterion + 2-oxoglutarate | intracellular | 2.6.1.42, 2.6.1.6 | RBRH_01318 or RBRH_03675 or MetaCyc_GJIB_2477_MONOMER | -
MNXR31743_i: L-Isoleucine:2-oxoglutarate aminotransferase | 2-oxoglutarate + L-isoleucine zwitterion <-> (S)-3-methyl-2-oxovalerate + L-glutamate | intracellular | 2.6.1.42, 2.6.1.67 | RBRH_01318 or MetaCyc_GJIB_2477_MONOMER | -
MNXR31792_i: L-Leucine:2-oxoglutarate aminotransferase | 4-methyl-2-oxopentanoate + L-glutamate <-> L-leucine zwitterion + 2-oxoglutarate | intracellular | 2.6.1.42, 2.6.1.6, 2.6.1.67 | RBRH_01318 or MetaCyc_GJIB_2477_MONOMER | -